A KEGG organism pathway
Organism: Cytophaga hutchinsonii (Prokaryotes > Bacteria > Bacteroidota > Cytophaga) (part 5 of 6)
Projected from a reference pathway through KEGG orthologs, so not all of it need apply to this organism.

Further reactions:
* L-Glutamate 5-semialdehyde <=> L-Glutamate. L-Glutamate 5-semialdehyde + NADP+ + H2O <=> L-Glutamate + NADPH + H+ (R13148, EC 1.2.1.88). Catalysed by 1-pyrroline-5-carboxylate dehydrogenase: CHU_0703.
* UDP-N-acetyl-alpha-D-glucosamine <=> UDP-N-acetyl-D-mannosamine (R00420, EC 5.1.3.14). Catalysed by UDP-N-acetylglucosamine 2-epimerase (non-hydrolysing): wecB (CHU_2775).
* Hexadecanoic acid <=> Palmitoyl-CoA. ATP + Hexadecanoic acid + CoA <=> AMP + Palmitoyl-CoA + Diphosphate (R01280, EC 6.2.1.3). Catalysed by long-chain-fatty-acid---CoA ligase: fadD (CHU_3595).
* Ubiquinone + NADH + H+ => Ubiquinol + NAD+. Ubiquinone + NADH + H+ + 4 H+ <=> Ubiquinol + NAD+ + 4 H+ (R11945, EC 7.1.1.2). Catalysed by NADH-quinone oxidoreductase subunit A: nuoI (CHU_0509), nuoA (CHU_1382); NADH-quinone oxidoreductase subunit B: hycG (CHU_0510), CHU_1381; NADH-quinone oxidoreductase subunit C: nuoC (CHU_0511), nuoC (CHU_1380); NADH-quinone oxidoreductase subunit D: nuoD (CHU_0512), nuoD (CHU_1379); NADH-quinone oxidoreductase subunit E: nuoE (CHU_1378); NADH-quinone oxidoreductase subunit F: nuoF (CHU_1377); NADH-quinone oxidoreductase subunit G: nuoG (CHU_1376); NADH-quinone oxidoreductase subunit H: nuoH (CHU_1375), hyfC (CHU_2620); NADH-quinone oxidoreductase subunit I: nuoI (CHU_1374), hyfH (CHU_2619); NADH-quinone oxidoreductase subunit J: nuoJ (CHU_1373), nuoJ (CHU_2618); NADH-quinone oxidoreductase subunit K: nuoK (CHU_1372), nuoK (CHU_2617); NADH-quinone oxidoreductase subunit L: nuoL (CHU_1371), nuoL (CHU_2616); NADH-quinone oxidoreductase subunit M: nuoM (CHU_1370), nuoM (CHU_2614); NADH-quinone oxidoreductase subunit N: nuoN (CHU_1369), nuoN (CHU_2613).
* D-Ribose 5-phosphate <=> 5-Phospho-alpha-D-ribose 1-diphosphate. ATP + D-Ribose 5-phosphate <=> AMP + 5-Phospho-alpha-D-ribose 1-diphosphate (R01049, EC 2.7.6.1). Catalysed by ribose-phosphate pyrophosphokinase: prsA (CHU_2422), prsA (CHU_2627).
* Thiosulfate <=> Sulfate. Thiosulfate + 5 H2O + 8 Ferricytochrome c <=> 2 Sulfate + 8 Ferrocytochrome c + 10 H+ (R10151). Catalysed by sulfane dehydrogenase subunit SoxC: soxC (CHU_0561); S-disulfanyl-L-cysteine oxidoreductase SoxD: soxD (CHU_0560).
* 2-Oxoadipate <=> Glutaryl-CoA. 2-Oxoadipate + CoA + NAD+ <=> Glutaryl-CoA + CO2 + NADH + H+ (R01933, EC 1.2.1.-). Catalysed by dihydrolipoyl dehydrogenase: adhD, lpdA; 2-oxoglutarate dehydrogenase E2 component (dihydrolipoamide succinyltransferase): pdhC, sucB.
* Cadaverine <=> N-Hydroxycadaverine. Cadaverine + FADH2 + Oxygen <=> N-Hydroxycadaverine + FAD + H2O (R13598, EC 1.14.13.-). Catalysed by putrescine/cadaverine/1,3-diaminopropane N-hydroxylase: alcA (CHU_0592).
* Malonyl-[acyl-carrier protein] + Hexadecanoyl-[acp] <=> 3-Oxostearoyl-[acp]. Hexadecanoyl-[acp] + Malonyl-[acyl-carrier protein] <=> 3-Oxostearoyl-[acp] + Acyl-carrier protein + CO2 (R07762, EC 2.3.1.179). Catalysed by 3-oxoacyl-[acyl-carrier-protein] synthase II: fabF.
* 3-Oxostearoyl-[acp] <=> (3R)-3-Hydroxyoctadecanoyl-[acyl-carrier protein]. 3-Oxostearoyl-[acp] + NADPH + H+ <=> (3R)-3-Hydroxyoctadecanoyl-[acyl-carrier protein] + NADP+ (R07763, EC 1.1.1.100). Catalysed by 3-oxoacyl-[acyl-carrier protein] reductase: fabG, hdhA, CHU_2123.
* (3R)-3-Hydroxyoctadecanoyl-[acyl-carrier protein] <=> (2E)-Octadecenoyl-[acp]. (3R)-3-Hydroxyoctadecanoyl-[acyl-carrier protein] <=> (2E)-Octadecenoyl-[acp] + H2O (R07764, EC 2.3.1.-, 4.2.1.-). Catalysed by 3-hydroxyacyl-[acyl-carrier-protein] dehydratase: fabA, fabZ.
* (2E)-Octadecenoyl-[acp] <=> Octadecanoyl-[acyl-carrier protein]. (2E)-Octadecenoyl-[acp] + NADH + H+ <=> Octadecanoyl-[acyl-carrier protein] + NAD+ (R07765, EC 1.3.1.9). Catalysed by enoyl-[acyl-carrier protein] reductase I: fabI; enoyl-[acyl-carrier protein] reductase II: CHU_3672.
* Retinol <=> Retinal. Retinol + NAD+ <=> Retinal + NADH + H+ (R02124, EC 1.1.1.1). Catalysed by S-(hydroxymethyl)glutathione dehydrogenase / alcohol dehydrogenase: adhP (CHU_1246).
* Links beta-Carotene and Zeaxanthin. beta-Carotene + 4 Reduced ferredoxin + 2 H+ + 2 Oxygen <=> Zeaxanthin + 4 Oxidized ferredoxin + 2 H2O (R09747, EC 1.14.15.24). Catalysed by beta-carotene 3-hydroxylase: crtZ.
* CoA <=> Acyl-carrier protein. CoA + Apo-[acyl-carrier protein] <=> Adenosine 3',5'-bisphosphate + Acyl-carrier protein (R01625, EC 2.7.8.7, 2.7.8.-). Catalysed by holo-[acyl-carrier protein] synthase: acpS (CHU_2126); 4'-phosphopantetheinyl transferase: conserved hypothetical protein (CHU_0758).
* Acyl-carrier protein <=> Pantetheine 4'-phosphate. Acyl-carrier protein + H2O <=> Pantetheine 4'-phosphate + Apo-[acyl-carrier protein] (R01623, EC 3.1.4.14). Catalysed by acyl carrier protein phosphodiesterase: CHU_1590.
* Acetoacetyl-CoA <=> (S)-3-Hydroxybutanoyl-CoA. (S)-3-Hydroxybutanoyl-CoA + NADP+ <=> Acetoacetyl-CoA + NADPH + H+ (R01976, EC 1.1.1.157). Catalysed by 3-hydroxybutyryl-CoA dehydrogenase: paaH.
* Crotonoyl-CoA <=> Butanoyl-CoA. Butanoyl-CoA + NAD+ <=> Crotonoyl-CoA + NADH + H+ (R01171, EC 1.3.1.44). Catalysed by enoyl-[acyl-carrier protein] reductase / trans-2-enoyl-CoA reductase (NAD+): CHU_1071.
* Propanoyl-CoA <=> 2-Methylacetoacetyl-CoA. Propanoyl-CoA + Acetyl-CoA <=> CoA + 2-Methylacetoacetyl-CoA (R00927, EC 2.3.1.16). Catalysed by acetyl-CoA acyltransferase: fadA.
* 2,5-Dichloro-4-oxohex-2-enedioate <=> 2,5-Dichloro-carboxymethylenebut-2-en-4-olide. 2,5-Dichloro-carboxymethylenebut-2-en-4-olide + H2O <=> 2,5-Dichloro-4-oxohex-2-enedioate (R06835, EC 3.1.1.45). Catalysed by carboxymethylenebutenolidase: CHU_0997.
* L-Glutamate <=> L-Glutamine. L-Glutamine + H2O <=> L-Glutamate + Ammonia (R00256, EC 3.5.1.2, 6.3.5.5). Catalysed by glutaminase: yneH (CHU_1741); carbamoyl-phosphate synthase large subunit: carB; carbamoyl-phosphate synthase small subunit: carA.
* 2-Oxoglutaramate <=> 2-Oxoglutarate. 2-Oxoglutaramate + H2O <=> 2-Oxoglutarate + Ammonia (R00269, EC 3.5.1.3). Catalysed by omega-amidase: yafV (CHU_0695).
* L-Glutamate <=> D-Glutamate (R00260, EC 5.1.1.3). Catalysed by glutamate racemase: murI (CHU_1088), murI (CHU_2624).
* 2-Oxoglutarate <=> L-Glutamate. 2 L-Glutamate + NADP+ <=> L-Glutamine + 2-Oxoglutarate + NADPH + H+ (R00114, EC 1.4.1.13). Catalysed by glutamate synthase (NADPH) large chain: gltB; glutamate synthase (NADPH) small chain: gltD.
* L-Glutamate <=> (S)-1-Pyrroline-5-carboxylate. (S)-1-Pyrroline-5-carboxylate + NAD+ + 2 H2O <=> L-Glutamate + NADH + H+ (R00707, EC 1.2.1.88). Catalysed by 1-pyrroline-5-carboxylate dehydrogenase: CHU_0703.
* (4R)-4-Hydroxy-2-oxoglutarate <=> L-erythro-4-Hydroxyglutamate. L-erythro-4-Hydroxyglutamate + 2-Oxoglutarate <=> (4R)-4-Hydroxy-2-oxoglutarate + L-Glutamate (R05052, EC 2.6.1.1). Catalysed by aspartate aminotransferase: aspB.
* L-erythro-4-Hydroxyglutamate <=> L-1-Pyrroline-3-hydroxy-5-carboxylate. L-1-Pyrroline-3-hydroxy-5-carboxylate + NAD+ + 2 H2O <=> L-erythro-4-Hydroxyglutamate + NADH + H+ (R04444, EC 1.2.1.88). Catalysed by 1-pyrroline-5-carboxylate dehydrogenase: CHU_0703.
* L-erythro-4-Hydroxyglutamate <=> L-1-Pyrroline-3-hydroxy-5-carboxylate. L-1-Pyrroline-3-hydroxy-5-carboxylate + NADP+ + 2 H2O <=> L-erythro-4-Hydroxyglutamate + NADPH + H+ (R04445, EC 1.2.1.88). Catalysed by 1-pyrroline-5-carboxylate dehydrogenase: CHU_0703.
* L-erythro-4-Hydroxyglutamate <=> L-4-Hydroxyglutamate semialdehyde. L-erythro-4-Hydroxyglutamate + NADH + H+ <=> L-4-Hydroxyglutamate semialdehyde + NAD+ + H2O (R05051, EC 1.2.1.88). Catalysed by 1-pyrroline-5-carboxylate dehydrogenase: CHU_0703.
* Glycine <=> L-2-Amino-3-oxobutanoic acid. Acetyl-CoA + Glycine <=> CoA + L-2-Amino-3-oxobutanoic acid (R00371, EC 2.3.1.29). Catalysed by glycine C-acetyltransferase: kbl (CHU_1310).
* Acetate <=> Acetyl adenylate. ATP + Acetate <=> Diphosphate + Acetyl adenylate (R00316, EC 6.2.1.1). Catalysed by acetyl-CoA synthetase: acsA, acs.
* Acetyl adenylate <=> Acetyl-CoA. Acetyl adenylate + CoA <=> AMP + Acetyl-CoA (R00236, EC 6.2.1.1). Catalysed by acetyl-CoA synthetase: acsA, acs.
* alpha-D-Ribose 1,2-cyclic phosphate 5-phosphate <=> D-Ribose 1,5-bisphosphate. alpha-D-Ribose 1,2-cyclic phosphate 5-phosphate + H2O <=> D-Ribose 1,5-bisphosphate (R10205, EC 3.1.4.55). Catalysed by phosphoribosyl 1,2-cyclic phosphate phosphodiesterase: phnP (CHU_2787).
* Pyruvate <=> Acetyl-CoA. Pyruvate + CoA + NAD+ <=> Acetyl-CoA + CO2 + NADH + H+ (R00209, EC 1.2.1.104). Catalysed by pyruvate dehydrogenase E1 component subunit alpha: acoA (CHU_3718); pyruvate dehydrogenase E1 component subunit beta: adhB (CHU_2680); dihydrolipoyl dehydrogenase: adhD, lpdA; pyruvate dehydrogenase E2 component (dihydrolipoyllysine-residue acetyltransferase): pdhC (CHU_1755).
* Pyruvate <=> (R)-Lactate. (R)-Lactate + NAD+ <=> Pyruvate + NADH + H+ (R00704, EC 1.1.1.28). Catalysed by D-lactate dehydrogenase: ldhA (CHU_2980).
* L-Cysteate <=> 3-Sulfopyruvate. L-Cysteate + 2-Oxoglutarate <=> 3-Sulfopyruvate + L-Glutamate (R02433, EC 2.6.1.1). Catalysed by aspartate aminotransferase: aspB.
* D-Alanine <=> D-Alanyl-D-alanine. ATP + 2 D-Alanine <=> ADP + Orthophosphate + D-Alanyl-D-alanine (R01150, EC 6.3.2.4). Catalysed by D-alanine-D-alanine ligase: ddlA (CHU_0924).
* Pyruvate <=> Acetate. Pyruvate + Ubiquinone + H2O <=> Acetate + Ubiquinol + CO2 (R03145, EC 1.2.5.1). Catalysed by pyruvate dehydrogenase (quinone): poxB (CHU_2249).
* 3-Sulfinylpyruvate <=> 3-Sulfino-L-alanine. 3-Sulfino-L-alanine + 2-Oxoglutarate <=> 3-Sulfinylpyruvate + L-Glutamate (R02619, EC 2.6.1.1). Catalysed by aspartate aminotransferase: aspB.
* L-Cysteine + [Enzyme]-cysteine <=> [Enzyme]-S-sulfanylcysteine. [Enzyme]-cysteine + L-Cysteine <=> [Enzyme]-S-sulfanylcysteine + L-Alanine (R07460, EC 2.8.1.7). Catalysed by cysteine desulfurase: iscS (CHU_3485).
* Mercaptopyruvate <=> L-Cysteine. L-Cysteine + 2-Oxoglutarate <=> Mercaptopyruvate + Glutamate (R00896, EC 2.6.1.1). Catalysed by aspartate aminotransferase: aspB.
* Methylglyoxal <=> Hydroxyacetone. Methylglyoxal + NADPH + H+ <=> Hydroxyacetone + NADP+ (R02528, EC 1.1.1.-). Catalysed by NADP-dependent alcohol dehydrogenase: CHU_2347.
* Phosphoenolpyruvate <=> Pyruvate. Nucleoside triphosphate + Pyruvate <=> NDP + Phosphoenolpyruvate (R02320, EC 2.7.1.40). Catalysed by pyruvate kinase: pykF.
* 2-Oxoglutarate <=> Succinyl-CoA. 2-Oxoglutarate + CoA + NAD+ <=> Succinyl-CoA + CO2 + NADH + H+ (R08549, EC 1.2.1.105). Catalysed by 2-oxoglutarate dehydrogenase E1 component: sucA; dihydrolipoyl dehydrogenase: adhD, lpdA; 2-oxoglutarate dehydrogenase E2 component (dihydrolipoamide succinyltransferase): pdhC, sucB.
* D-Glutamate <=> D-Glutamine. D-Glutamine + H2O <=> D-Glutamate + Ammonia (R01579, EC 3.5.1.2). Catalysed by glutaminase: yneH.
* (9Z,12Z,15Z)-Octadecatrienoic acid <=> Phosphatidylcholine. Phosphatidylcholine + H2O <=> 1-Acyl-sn-glycero-3-phosphocholine + (9Z,12Z,15Z)-Octadecatrienoic acid (R07859, EC 3.1.1.4). Catalysed by phospholipase A1/A2: pldA (CHU_0769).
* (9Z,12Z,15Z)-Octadecatrienoic acid <=> Phosphatidylcholine. Phosphatidylcholine + H2O <=> 2-Acyl-sn-glycero-3-phosphocholine + (9Z,12Z,15Z)-Octadecatrienoic acid (R07860, EC 3.1.1.32). Catalysed by phospholipase A1/A2: pldA.
* L-Phenylalanine <=> L-Tyrosine. Tetrahydrobiopterin + L-Phenylalanine + Oxygen <=> Dihydrobiopterin + L-Tyrosine + H2O (R01795, EC 1.14.16.1). Catalysed by phenylalanine-4-hydroxylase: phhA (CHU_3025).
* Mandelonitrile <=> Prunasin. Prunasin + H2O <=> Mandelonitrile + D-Glucose (R02558, EC 3.2.1.21). Catalysed by beta-glucosidase: bglX (CHU_2268), bglX (CHU_2273), bglX (CHU_3577), bglX (CHU_3784); beta-glucosidase: blgA (CHU_3811).
* Prunasin <=> Amygdalin. Prunasin + D-Glucose <=> Amygdalin + H2O (R02985, EC 3.2.1.21). Catalysed by beta-glucosidase: bglX; beta-glucosidase: blgA.
* Quercetin <=> Isoquercitrin. Isoquercitrin + H2O <=> Quercetin + beta-D-Glucose (R13065, EC 3.2.1.21). Catalysed by beta-glucosidase: bglX; beta-glucosidase: blgA.
* Itaconate <=> Itaconyl-CoA. ATP + Itaconate + CoA <=> ADP + Orthophosphate + Itaconyl-CoA (R02404, EC 6.2.1.5). Catalysed by succinyl-CoA synthetase alpha subunit: sucD; succinyl-CoA synthetase beta subunit: sucC.
* GTP <=> Guanosine 3'-diphosphate 5'-triphosphate. ATP + GTP <=> AMP + Guanosine 3'-diphosphate 5'-triphosphate (R00429, EC 2.7.6.5). Catalysed by GTP diphosphokinase / guanosine-3',5'-bis(diphosphate) 3'-diphosphatase: relA (CHU_1704).
* Guanosine 3'-diphosphate 5'-triphosphate <=> Guanosine 3',5'-bis(diphosphate). Guanosine 3'-diphosphate 5'-triphosphate + H2O <=> Guanosine 3',5'-bis(diphosphate) + Orthophosphate (R03409, EC 3.6.1.11, 3.6.1.40). Catalysed by exopolyphosphatase / guanosine-5'-triphosphate,3'-diphosphate pyrophosphatase: ppx (CHU_0316), CHU_1432.
* Guanosine 3',5'-bis(diphosphate) <=> GDP. Guanosine 3',5'-bis(diphosphate) + H2O <=> GDP + Diphosphate (R00336, EC 3.1.7.2). Catalysed by GTP diphosphokinase / guanosine-3',5'-bis(diphosphate) 3'-diphosphatase: relA; guanosine-3',5'-bis(diphosphate) 3'-pyrophosphohydrolase: spoT (CHU_2390).
* GDP <=> GTP. GTP + Pyruvate <=> GDP + Phosphoenolpyruvate (R00430, EC 2.7.1.40). Catalysed by pyruvate kinase: pykF.
* GTP <=> 3',5'-Cyclic GMP. GTP <=> 3',5'-Cyclic GMP + Diphosphate (R00434, EC 4.6.1.1). Catalysed by adenylate cyclase: CHU_0188.
* Xanthosine 5'-phosphate <=> Xanthosine. Xanthosine 5'-phosphate + H2O <=> Xanthosine + Orthophosphate (R02719, EC 3.1.3.5). Catalysed by 5'/3'-nucleotidase: surE.
* dGTP <=> dGMP. dGTP + H2O <=> dGMP + Diphosphate (R01855, EC 3.6.1.-). Catalysed by XTP/dITP diphosphohydrolase: yggV (CHU_0116).
* dGTP <=> Deoxyguanosine. dGTP + H2O <=> Deoxyguanosine + Triphosphate (R01856, EC 3.1.5.1). Catalysed by dGTPase: dgt (CHU_2101).
* Deoxyguanosine <=> dGMP. dGMP + H2O <=> Deoxyguanosine + Orthophosphate (R01968, EC 3.1.3.5). Catalysed by 5'/3'-nucleotidase: surE.
* Dihydrofolate <=> Folate. Dihydrofolate + NAD+ <=> Folate + NADH + H+ (R02235, EC 1.5.1.3). Catalysed by dihydrofolate reductase: folA.
* Folate <=> Tetrahydrofolate. Tetrahydrofolate + 2 NAD+ <=> Folate + 2 NADH + 2 H+ (R00937, EC 1.5.1.3). Catalysed by dihydrofolate reductase: folA.
* Tetrahydrofolate <=> 10-Formyltetrahydrofolate. 10-Formyltetrahydrofolate + H2O <=> Formate + Tetrahydrofolate (R00944, EC 3.5.1.10). Catalysed by formyltetrahydrofolate deformylase: purU (CHU_3078).
* Folinic acid <=> 5,10-Methenyltetrahydrofolate. ATP + Folinic acid + H+ <=> ADP + Orthophosphate + 5,10-Methenyltetrahydrofolate (R02301, EC 6.3.3.2). Catalysed by 5-formyltetrahydrofolate cyclo-ligase: ygfA (CHU_0687).
* Tetrahydrofolate <=> 10-Formyltetrahydrofolate. L-Methionyl-tRNA + 10-Formyltetrahydrofolate <=> Tetrahydrofolate + N-Formylmethionyl-tRNA (R03940, EC 2.1.2.9). Catalysed by methionyl-tRNA formyltransferase: fmt (CHU_1570).
* Tetrahydrofolate <=> 5,10-Methenyltetrahydrofolate. 5'-Phosphoribosylglycinamide + 5,10-Methenyltetrahydrofolate + H2O <=> 5'-Phosphoribosyl-N-formylglycinamide + Tetrahydrofolate (R04326, EC 2.1.2.2). Catalysed by phosphoribosylglycinamide formyltransferase 1: purN.
* Folate <=> Tetrahydrofolate. Tetrahydrofolate + 2 NADP+ <=> Folate + 2 NADPH + 2 H+ (R00940, EC 1.5.1.3). Catalysed by dihydrofolate reductase: folA.
* Dihydrofolate <=> Folate. Dihydrofolate + NADP+ <=> Folate + NADPH + H+ (R02236, EC 1.5.1.3). Catalysed by dihydrofolate reductase: folA.
* L-Methionine <=> Methanethiol. O-Acetyl-L-homoserine + Methanethiol <=> L-Methionine + Acetate (R00651, EC 2.5.1.49). Catalysed by O-acetylhomoserine (thiol)-lyase: metC (CHU_0274).
* AMP <=> Adenine. AMP + H2O <=> Adenine + D-Ribose 5-phosphate (R00182, EC 3.2.2.4). Catalysed by AMP nucleosidase: amn (CHU_1998).
* Adenosine <=> Adenine. Adenosine + Orthophosphate <=> Adenine + alpha-D-Ribose 1-phosphate (R01561, EC 2.4.2.1). Catalysed by purine-nucleoside/S-methyl-5'-thioadenosine phosphorylase / adenosine deaminase: CHU_1653.
* AMP <=> Adenine. AMP + Diphosphate <=> Adenine + 5-Phospho-alpha-D-ribose 1-diphosphate (R00190, EC 2.4.2.7). Catalysed by adenine phosphoribosyltransferase: apt (CHU_2005).
* ATP <=> 3',5'-Cyclic AMP. ATP <=> 3',5'-Cyclic AMP + Diphosphate (R00089, EC 4.6.1.1). Catalysed by adenylate cyclase: CHU_0188.
* dATP <=> dADP. dATP + Pyruvate <=> dADP + Phosphoenolpyruvate (R01138, EC 2.7.1.40). Catalysed by pyruvate kinase: pykF.
* dADP <=> dAMP. ATP + dAMP <=> ADP + dADP (R01547, EC 2.7.4.3). Catalysed by adenylate kinase: adk.
* dAMP <=> Deoxyadenosine. dAMP + H2O <=> Deoxyadenosine + Orthophosphate (R02088, EC 3.1.3.5). Catalysed by 5'/3'-nucleotidase: surE.
* Cob(I)yrinate a,c diamide <=> Adenosyl cobyrinate a,c diamide. Cob(I)yrinate a,c diamide + ATP <=> Adenosyl cobyrinate a,c diamide + Triphosphate (R05220, EC 2.5.1.17). Catalysed by cob(I)alamin adenosyltransferase: pduO.
* 1-(5'-Phosphoribosyl)-5-amino-4-imidazolecarboxamide <=> 5-Amino-4-imidazolecarboxyamide. 1-(5'-Phosphoribosyl)-5-amino-4-imidazolecarboxamide + Diphosphate <=> 5-Amino-4-imidazolecarboxyamide + 5-Phospho-alpha-D-ribose 1-diphosphate (R04378, EC 2.4.2.7). Catalysed by adenine phosphoribosyltransferase: apt.
* Dimethylallyl diphosphate <=> tRNA containing 6-isopentenyladenosine. Dimethylallyl diphosphate + tRNA adenine <=> Diphosphate + tRNA containing 6-isopentenyladenosine (R01122, EC 2.5.1.75). Catalysed by tRNA dimethylallyltransferase: miaA (CHU_2776).
* 3-Methyl-2-oxobutanoic acid <=> [Dihydrolipoyllysine-residue (2-methylpropanoyl)transferase] S-(2-methylpropanoyl)dihydrolipoyllysine. 3-Methyl-2-oxobutanoic acid + Enzyme N6-(lipoyl)lysine <=> [Dihydrolipoyllysine-residue (2-methylpropanoyl)transferase] S-(2-methylpropanoyl)dihydrolipoyllysine + CO2 (R01701, EC 1.2.4.4). Catalysed by 2-oxoisovalerate dehydrogenase E1 component: dxs.
* 2-Oxobutanoate <=> 2-(alpha-Hydroxypropyl)thiamine diphosphate. 2-Oxobutanoate + Thiamin diphosphate <=> 2-(alpha-Hydroxypropyl)thiamine diphosphate + CO2 (R10996, EC 1.2.4.4). Catalysed by 2-oxoisovalerate dehydrogenase E1 component: dxs.
* 2-(alpha-Hydroxypropyl)thiamine diphosphate <=> Enzyme N6-(S-propyldihydrolipoyl)lysine. 2-(alpha-Hydroxypropyl)thiamine diphosphate + Enzyme N6-(lipoyl)lysine <=> Enzyme N6-(S-propyldihydrolipoyl)lysine + Thiamin diphosphate (R10997, EC 1.2.4.4). Catalysed by 2-oxoisovalerate dehydrogenase E1 component: dxs.
* (S)-3-Methyl-2-oxopentanoic acid <=> [Dihydrolipoyllysine-residue (2-methylpropanoyl)transferase] S-(2-methylbutanoyl)dihydrolipoyllysine. (S)-3-Methyl-2-oxopentanoic acid + Enzyme N6-(lipoyl)lysine <=> [Dihydrolipoyllysine-residue (2-methylpropanoyl)transferase] S-(2-methylbutanoyl)dihydrolipoyllysine + CO2 (R04225, EC 1.2.4.4). Catalysed by 2-oxoisovalerate dehydrogenase E1 component: dxs.
* D-Fructose <=> D-Fructose 6-phosphate. ATP + D-Fructose <=> ADP + D-Fructose 6-phosphate (R00760, EC 2.7.1.4). Catalysed by fructokinase: yajF (CHU_0785).
* D-Fructose 1-phosphate <=> Glycerone phosphate. D-Fructose 1-phosphate <=> Glycerone phosphate + D-Glyceraldehyde (R02568, EC 4.1.2.13). Catalysed by fructose-bisphosphate aldolase, class I: alf; fructose-bisphosphate aldolase, class II: fbaA.
* alpha-D-Glucose <=> beta-D-Glucose (R01602, EC 5.1.3.3). Catalysed by aldose 1-epimerase: CHU_0656.
* beta-D-Glucose <=> beta-D-Glucose 6-phosphate. ATP + beta-D-Glucose <=> ADP + beta-D-Glucose 6-phosphate (R01600, EC 2.7.1.2). Catalysed by glucokinase: glk.
* CTP <=> CMP. CTP + H2O <=> CMP + Diphosphate (R00515, EC 3.6.1.-). Catalysed by nucleoside triphosphate pyrophosphatase: maf (CHU_1308).
* CMP <=> Cytidine. CMP + H2O <=> Cytidine + Orthophosphate (R00511, EC 3.1.3.5). Catalysed by 5'/3'-nucleotidase: surE.
* CMP <=> Cytidine. ATP + Cytidine <=> ADP + CMP (R00513, EC 2.7.1.48). Catalysed by uridine kinase: udk (CHU_0115).
* CMP <=> Cytidine. UTP + Cytidine <=> UDP + CMP (R00516). Catalysed by uridine kinase: udk.
* CMP <=> Cytidine. GTP + Cytidine <=> GDP + CMP (R00517, EC 2.7.1.48). Catalysed by uridine kinase: udk.
* CMP <=> Cytidine. dATP + Cytidine <=> dADP + CMP (R01548). Catalysed by uridine kinase: udk.
* CMP <=> Cytidine. dGTP + Cytidine <=> dGDP + CMP (R02091). Catalysed by uridine kinase: udk.
* CMP <=> Cytidine. dCTP + Cytidine <=> dCDP + CMP (R02371). Catalysed by uridine kinase: udk.
* CMP <=> Cytidine. dUTP + Cytidine <=> dUDP + CMP (R02372). Catalysed by uridine kinase: udk.
* CDP <=> CMP. ATP + CMP <=> ADP + CDP (R00512, EC 2.7.4.25). Catalysed by CMP/dCMP kinase: cmk (CHU_0086).
* dCTP <=> dUTP. dCTP + H2O <=> dUTP + Ammonia (R02325, EC 3.5.4.13). Catalysed by dCTP deaminase: dcd (CHU_2002).
* dUMP <=> dCMP. dCMP + H2O <=> dUMP + Ammonia (R01663, EC 3.5.4.12). Catalysed by dCMP deaminase: dcdA (CHU_2215).
* L-Serine <=> 5,10-Methylenetetrahydromethanopterin. L-Serine + 5,6,7,8-Tetrahydromethanopterin <=> 5,10-Methylenetetrahydromethanopterin + Glycine + H2O (R09099, EC 2.1.2.1). Catalysed by glycine hydroxymethyltransferase: glyA.
* Chitobiose <=> N-Acetyl-D-glucosamine. Chitobiose + H2O <=> 2 N-Acetyl-D-glucosamine (R00022, EC 3.2.1.52). Catalysed by beta-N-acetylhexosaminidase: nagZ (CHU_0470).
* Uroporphyrinogen I <=> Coproporphyrinogen I. Uroporphyrinogen I <=> Coproporphyrinogen I + 4 CO2 (R04972, EC 4.1.1.37). Catalysed by uroporphyrinogen decarboxylase: hemE.
* Protoporphyrin <=> Magnesium protoporphyrin. ATP + Protoporphyrin + Magnesium cation + H2O <=> ADP + Orthophosphate + Magnesium protoporphyrin + 2 H+ (R03877, EC 6.6.1.1). Catalysed by magnesium chelatase subunit I: yifB (CHU_3739).
* Heme <=> Heme O. Heme + H2O + trans,trans-Farnesyl diphosphate <=> Heme O + Diphosphate (R07411, EC 2.5.1.141). Catalysed by heme o synthase: cox15 (CHU_2204).
* Heme O <=> Heme A. Heme O + H2O + 2 Acceptor <=> Heme A + 2 Reduced acceptor (R07412, EC 1.17.99.9). Catalysed by heme a synthase: CHU_2205.
* Hydroxyproline <=> L-1-Pyrroline-3-hydroxy-5-carboxylate. Hydroxyproline + NAD+ <=> L-1-Pyrroline-3-hydroxy-5-carboxylate + NADH + H+ (R03291, EC 1.5.1.2). Catalysed by pyrroline-5-carboxylate reductase: proC.
* Hydroxyproline <=> L-1-Pyrroline-3-hydroxy-5-carboxylate. Hydroxyproline + NADP+ <=> L-1-Pyrroline-3-hydroxy-5-carboxylate + NADPH + H+ (R03293, EC 1.5.1.2). Catalysed by pyrroline-5-carboxylate reductase: proC.
* alpha-D-Ribose 1-phosphate <=> D-Ribose 5-phosphate (R01057, EC 5.4.2.2). Catalysed by phosphoglucomutase: pgm.
* UMP <=> UTP. UTP + H2O <=> UMP + Diphosphate (R00662, EC 3.6.1.-). Catalysed by nucleoside triphosphate pyrophosphatase: maf.
* UMP <=> Uridine. UMP + H2O <=> Uridine + Orthophosphate (R00963, EC 3.1.3.5). Catalysed by 5'/3'-nucleotidase: surE.
* UMP <=> Uracil. UMP + Diphosphate <=> Uracil + 5-Phospho-alpha-D-ribose 1-diphosphate (R00966, EC 2.4.2.9). Catalysed by pyrimidine operon attenuation protein / uracil phosphoribosyltransferase: pyrR (CHU_0083), pyrR (CHU_0488).
* UMP <=> Uridine. UTP + Uridine <=> UDP + UMP (R00967). Catalysed by uridine kinase: udk.
* UMP <=> Uridine. GTP + Uridine <=> GDP + UMP (R00968, EC 2.7.1.48). Catalysed by uridine kinase: udk.
* UMP <=> Uridine. ITP + Uridine <=> IDP + UMP (R00970). Catalysed by uridine kinase: udk.
* UMP <=> Uridine. dGTP + Uridine <=> dGDP + UMP (R01880). Catalysed by uridine kinase: udk.
* UMP <=> Uridine. dTTP + Uridine <=> dTDP + UMP (R02097). Catalysed by uridine kinase: udk.
* UMP <=> Uridine. dCTP + Uridine <=> dCDP + UMP (R02327). Catalysed by uridine kinase: udk.
* UMP <=> Uridine. dUTP + Uridine <=> dUDP + UMP (R02332). Catalysed by uridine kinase: udk.
* Thiamin diphosphate <=> Thiamin monophosphate. Thiamin diphosphate + H2O <=> Thiamin monophosphate + Orthophosphate (R00615, EC 3.6.1.-). Catalysed by ribosome biogenesis GTPase / thiamine phosphate phosphatase: yjeQ.
* Thiamin diphosphate <=> Thiamin triphosphate. Thiamin diphosphate + ADP <=> Thiamin triphosphate + AMP (R11319, EC 2.7.4.3). Catalysed by adenylate kinase: adk.
* Inositol 1-phosphate <=> myo-Inositol. Inositol 1-phosphate + H2O <=> myo-Inositol + Orthophosphate (R01185, EC 3.1.3.25). Catalysed by myo-inositol-1(or 4)-monophosphatase: suhB.
* Triacylated phosphatidyl-myo-inositol monomannoside <=> Triacylated phosphatidyl-myo-inositol dimannoside. GDP-D-mannose + Triacylated phosphatidyl-myo-inositol monomannoside <=> GDP + Triacylated phosphatidyl-myo-inositol dimannoside (R12041, EC 2.4.1.346). Catalysed by phosphatidyl-myo-inositol dimannoside synthase: CHU_0894.
* Phosphatidyl-myo-inositol monomannoside <=> Phosphatidyl-myo-inositol dimannoside. GDP-D-mannose + Phosphatidyl-myo-inositol monomannoside <=> GDP + Phosphatidyl-myo-inositol dimannoside (R12040, EC 2.4.1.346). Catalysed by phosphatidyl-myo-inositol dimannoside synthase: CHU_0894.
* 2-Polyprenyl-6-methoxy-1,4-benzoquinone <=> 2-Polyprenyl-3-methyl-6-methoxy-1,4-benzoquinone. 2-Polyprenyl-6-methoxy-1,4-benzoquinone + S-Adenosyl-L-methionine <=> 2-Polyprenyl-3-methyl-6-methoxy-1,4-benzoquinone + S-Adenosyl-L-homocysteine (R08774). Catalysed by demethylmenaquinone methyltransferase / 2-methoxy-6-polyprenyl-1,4-benzoquinol methylase: ubiE.
* meso-2,6-Diaminoheptanedioate <=> UDP-N-acetylmuramoyl-L-alanyl-gamma-D-glutamyl-meso-2,6-diaminopimelate. ATP + UDP-N-acetylmuramoyl-L-alanyl-D-glutamate + meso-2,6-Diaminoheptanedioate <=> ADP + Orthophosphate + UDP-N-acetylmuramoyl-L-alanyl-gamma-D-glutamyl-meso-2,6-diaminopimelate (R02788, EC 6.3.2.13). Catalysed by UDP-N-acetylmuramoyl-L-alanyl-D-glutamate--2,6-diaminopimelate ligase: murE (CHU_2745).
* UDP-N-acetylmuramoyl-L-alanyl-gamma-D-glutamyl-meso-2,6-diaminopimelate <=> UDP-N-acetylmuramoyl-L-alanyl-D-glutamyl-6-carboxy-L-lysyl-D-alanyl-D-alanine. ATP + UDP-N-acetylmuramoyl-L-alanyl-gamma-D-glutamyl-meso-2,6-diaminopimelate + D-Alanyl-D-alanine <=> ADP + Orthophosphate + UDP-N-acetylmuramoyl-L-alanyl-D-glutamyl-6-carboxy-L-lysyl-D-alanyl-D-alanine (R04617, EC 6.3.2.10). Catalysed by Alr-MurF fusion protein: alr (CHU_3724); UDP-N-acetylmuramoyl-tripeptide--D-alanyl-D-alanine ligase: murF (CHU_0699).
* UDP-N-acetylmuramoyl-L-alanyl-D-glutamyl-6-carboxy-L-lysyl-D-alanyl-D-alanine <=> Undecaprenyl-diphospho-N-acetylmuramoyl-L-alanyl-D-glutamyl-meso-2,6-diaminopimeloyl-D-alanyl-D-alanine. UDP-N-acetylmuramoyl-L-alanyl-D-glutamyl-6-carboxy-L-lysyl-D-alanyl-D-alanine + di-trans,poly-cis-Undecaprenyl phosphate <=> UMP + Undecaprenyl-diphospho-N-acetylmuramoyl-L-alanyl-D-glutamyl-meso-2,6-diaminopimeloyl-D-alanyl-D-alanine (R05630, EC 2.7.8.13). Catalysed by phospho-N-acetylmuramoyl-pentapeptide-transferase: mraY (CHU_2742).
* Undecaprenyl-diphospho-N-acetylmuramoyl-L-alanyl-D-glutamyl-meso-2,6-diaminopimeloyl-D-alanyl-D-alanine <=> Undecaprenyl-diphospho-N-acetylmuramoyl-(N-acetylglucosamine)-L-alanyl-D-glutamyl-meso-2,6-diaminopimeloyl-D-alanyl-D-alanine. Undecaprenyl-diphospho-N-acetylmuramoyl-L-alanyl-D-glutamyl-meso-2,6-diaminopimeloyl-D-alanyl-D-alanine + UDP-N-acetyl-alpha-D-glucosamine <=> Undecaprenyl-diphospho-N-acetylmuramoyl-(N-acetylglucosamine)-L-alanyl-D-glutamyl-meso-2,6-diaminopimeloyl-D-alanyl-D-alanine + UDP (R05032, EC 2.4.1.227). Catalysed by UDP-N-acetylglucosamine--N-acetylmuramyl-(pentapeptide) pyrophosphoryl-undecaprenol N-acetylglucosamine transferase: murG (CHU_2739).
* Sucrose <=> D-Glucose + D-Fructose. Sucrose + H2O <=> D-Fructose + D-Glucose (R00801, EC 3.2.1.20). Catalysed by alpha-glucosidase: malZ (CHU_0803).
* UDP-glucose <=> alpha,alpha'-Trehalose 6-phosphate. UDP-glucose + alpha-D-Glucose 6-phosphate <=> UDP + alpha,alpha'-Trehalose 6-phosphate (R02737, EC 2.4.1.15). Catalysed by trehalose 6-phosphate synthase/phosphatase: otsA (CHU_0400).
* alpha,alpha'-Trehalose 6-phosphate <=> alpha,alpha-Trehalose. alpha,alpha'-Trehalose 6-phosphate + H2O <=> alpha,alpha-Trehalose + Orthophosphate (R02778, EC 3.1.3.12). Catalysed by trehalose 6-phosphate synthase/phosphatase: otsA.
* Cellobiose <=> D-Glucose. Cellobiose + H2O <=> 2 D-Glucose (R00306, EC 3.2.1.21). Catalysed by beta-glucosidase: bglX; beta-glucosidase: blgA.
* Cellulose <=> Cellodextrin. Cellulose + H2O <=> Cellulose + Cellodextrin (R11307, EC 3.2.1.4). Catalysed by endoglucanase: CHU_0778, CHU large protein (CHU_1107), cel (CHU_1280), cel (CHU_1655), cel (CHU_1727), cel (CHU_1842), cel (CHU_2103), CHU_2235.
* Cellodextrin <=> Cellobiose. Cellodextrin + (n-2) H2O <=> (n-2) D-Glucose + Cellobiose (R02887, EC 3.2.1.21). Catalysed by beta-glucosidase: bglX; beta-glucosidase: blgA.
* Cellodextrin <=> Cellobiose (R11308, EC 3.2.1.4). Catalysed by endoglucanase: CHU_0778, CHU large protein, cel, CHU_2235.
* beta-D-Glucoside <=> D-Glucose. beta-D-Glucoside + H2O <=> D-Glucose + ROH (R03527, EC 3.2.1.21). Catalysed by beta-glucosidase: bglX; beta-glucosidase: blgA.
* O-Succinyl-L-homoserine <=> L-Homocysteine. O-Succinyl-L-homoserine + Hydrogen sulfide <=> L-Homocysteine + Succinate (R01288, EC 2.5.1.-). Catalysed by O-succinylhomoserine sulfhydrylase: metC (CHU_2639).
* L-Formylkynurenine <=> Formylanthranilate. L-Formylkynurenine + H2O <=> Formylanthranilate + L-Alanine (R03936, EC 3.7.1.3). Catalysed by kynureninase: iscS.
* Anthranilate <=> L-Kynurenine. L-Kynurenine + H2O <=> Anthranilate + L-Alanine (R00987, EC 3.7.1.3). Catalysed by kynureninase: iscS.
* 3-Hydroxyanthranilate <=> Cinnavalininate. 2 3-Hydroxyanthranilate + 4 Oxygen <=> Cinnavalininate + 2 Superoxide + 2 Hydrogen peroxide + 2 H+ (R02670, EC 1.11.1.6). Catalysed by catalase: katE (CHU_2836).
* Nicotinate D-ribonucleotide <=> Nicotinate D-ribonucleoside. Nicotinate D-ribonucleotide + H2O <=> Nicotinate D-ribonucleoside + Orthophosphate (R03346, EC 3.1.3.5). Catalysed by 5'/3'-nucleotidase: surE.
* NAD+ <=> NADP+. ATP + NAD+ <=> ADP + NADP+ (R00104, EC 2.7.1.23). Catalysed by NAD+ kinase: ppnK (CHU_3408).

The pathway described above: Metabolic pathways - Cytophaga hutchinsonii
KEGG pathway chu01100
